# Cardiolipin Biosynthesis CL(10:0/13:0/17:0/i-19:0) (SMP0177078, PW178770)

Organism: Homo sapiens
Category: Metabolite Pathway / Metabolic

## Summary
Cardiolipin (CL) is an important component of the inner mitochondrial membrane where it constitutes about 20% of the total lipid composition. It is essential for the optimal function of numerous enzymes that are involved in mitochondrial energy metabolism (Wikipedia). Cardiolipin biosynthesis occurs mainly in the mitochondria, but there also exists an alternative synthesis route for CDP-diacylglycerol that takes place in the endoplasmic reticulum. This second route may supplement this pathway. All membrane-localized enzymes are coloured dark green in the image. First, dihydroxyacetone phosphate (or glycerone phosphate) from glycolysis is used by the cytosolic enzyme glycerol-3-phosphate dehydrogenase [NAD(+)] to synthesize sn-glycerol 3-phosphate. Second, the mitochondrial outer membrane enzyme glycerol-3-phosphate acyltransferase esterifies an acyl-group to the sn-1 position of sn-glycerol 3-phosphate to form 1-acyl-sn-glycerol 3-phosphate (lysophosphatidic acid or LPA). Third, the enzyme 1-acyl-sn-glycerol-3-phosphate acyltransferase converts LPA into phosphatidic acid (PA or 1,2-diacyl-sn-glycerol 3-phosphate) by esterifying an acyl-group to the sn-2 position of the glycerol backbone. PA is then transferred to the inner mitochondrial membrane to continue cardiolipin synthesis. Fourth, magnesium-dependent phosphatidate cytidylyltransferase catalyzes the conversion of PA into CDP-diacylglycerol. Fifth, CDP-diacylglycerol--glycerol-3-phosphate 3-phosphatidyltransferase synthesizes phosphatidylglycerophosphate (PGP). Sixth, phosphatidylglycerophosphatase and protein-tyrosine phosphatase dephosphorylates PGP to form phosphatidylglycerol (PG). Last, cardiolipin synthase catalyzes the synthesis of cardiolipin by transferring a phosphatidyl group from a second CDP-diacylglycerol to PG. It requires a divalent metal cation cofactor.

## References
PMID 16678169, PMID 21173190, PMID 22409430, PMID 16460752, PMID 24549054, PMID 7772607, PMID 14702039, PMID 17974005